One subsystem of SRR9219813.asm1 (Gibbons-Lab/2021_microbiome_course_data), a genome-scale metabolic model of an organism or community that the file does not name: 4 reactions and 4 genes.
The model file names no subsystems; reactions are grouped by the subsystem or pathway that their identifiers have in BiGG, VMH, KEGG or MetaCyc, so a group may be only a fragment of its pathway.

1. Glyoxalate carboligase, EC 4.1.1.47
   2 Glyoxylate + H+ → 2-Hydroxy-3-oxopropanoate + CO2  (cytosol)
   Genes: k141_1_192

2. Glycerate kinase, EC 2.7.1.31
   ATP + (R)-Glycerate → 3-Phospho-D-glycerate + ADP + H+  (cytosol)
   Genes: k141_24_24

3. Glycolate dehydrogenase (NAD), EC 1.1.1.26, 1.1.1.29, 1.1.1.79
   Glyoxylate + H+ + NADH → Glycolate + NAD+  (cytosol)
   Genes: k141_32_13 or k141_40_7

4. Glycolate dehydrogenase (NADP), EC 1.1.1.79
   Glyoxylate + H+ + NADPH → Glycolate + NADP+  (cytosol)
   Genes: k141_32_13 or k141_40_7

Genes: k141_1_192, k141_24_24, k141_32_13, k141_40_7

Subsystem: Glyoxylate Metabolism